L_lactis_310 (DriesClose/Validation-PaRMMoSaHN): sucrose degradation VII (sucrose 3-dehydrogenase)
Organism: an organism or community that the file does not name
3 reactions and 2 genes.

1. ATP:D-fructose 6-phosphotransferase, EC 2.7.1.4
   ATP + D-Fructose -> H+ + ADP + D-fructose-6-phosphate  (cytosol)
   Genes: MAHDIM_03950 or MAHDIM_08080

2. ATP:D-fructose 6-phosphotransferase, EC 2.7.1.4
   ATP + D-Fructose -> H+ + ADP + 6-O-phosphonato-beta-D-fructofuranose  (cytosol)
   Genes: MAHDIM_03950 or MAHDIM_08080

3. ATP:D-fructose 6-phosphotransferase, EC 2.7.1.4
   ATP + FRUCTOSE -> H+ + ADP + 6-O-phosphonato-beta-D-fructofuranose  (cytosol)
   Genes: MAHDIM_03950 or MAHDIM_08080

Genes: MAHDIM_03950, MAHDIM_08080